Lactobacillus crispatus strain DISK12 (Tjmoutinho/Lactobacillus): Reactions with no subsystem (part 3 of 3)
Organism: Lactobacillus crispatus
327 reactions and 260 genes.

228. Biuret amidohydrolase (rxn03848_c), EC 3.5.1.84
   H2O + H+ + Biuret ⇌ CO2 + NH3 + Urea  (cytosol)
   Genes: 47770_._138_._peg_._111 or 47770_._138_._peg_._1858

229. 14-methyl-trans-pentadec-2-enoyl-ACP:NAD+ oxidoreductase (A-specific) (rxn05450_c), EC 1.3.1.0
   NADH + H+ + 14-methyl-trans-pentadec-2-enoyl-ACP → NAD + 14-methyl-pentadecanoyl-ACP  (cytosol)
   Genes: 47770_._138_._peg_._1847

230. Undecaprenyl-diphospho-N-acetylmuramoyl-(N-acetylglucosamine)- (rxn03406_c), EC 6.3.1.2
   ATP + NH3 + Undecaprenyl-diphospho-N-acetylmuramoyl-(N-acetylglucosamine)-L-alanyl-D-glutamyl-L-lysyl-D-alanyl-D-alanine → ADP + Phosphate + H+ + Undecaprenyl-diphospho-N-acetylmuramoyl-(N-acetylglucosamine)-L-alanyl-D-glutaminyl-L-lysyl-D-alanyl-D-alanine  (cytosol)
   Genes: 47770_._138_._peg_._885

231. 10-methyl-trans-undec-2-enoyl-ACP:NAD+ oxidoreductase (A-specific) (rxn05448_c), EC 1.3.1.0
   NADH + H+ + 10-methyl-trans-undec-2-enoyl-ACP → NAD + 10-methyl-undecanoyl-ACP  (cytosol)
   Genes: 47770_._138_._peg_._1847

232. 10-methyl-undecanoyl-ACP:malonyl-[acyl-carrier-protein] C-acyltransferase (decarboxylating) (rxn05425_c), EC 2.3.1.0
   Malonyl-acyl-carrierprotein- + 10-methyl-undecanoyl-ACP → CO2 + ACP + 12-methyl-3-oxo-tridecanoyl-ACP  (cytosol)
   Genes: 47770_._138_._peg_._1837 and 47770_._138_._peg_._1841

233. 12-methyl-3-oxo-tridecanoyl-ACP:NADP+ oxidoreductase (rxn05426_c), EC 1.1.1.0
   NADPH + H+ + 12-methyl-3-oxo-tridecanoyl-ACP ⇌ NADP + 12-methyl-3-hydroxy-tridecanoyl-ACP  (cytosol)
   Genes: 47770_._138_._peg_._615

234. 6-methyl-trans-hept-2-enoyl-ACP:NAD+ oxidoreductase (A-specific) (rxn05446_c), EC 1.3.1.0
   NADH + H+ + 6-methyl-trans-hept-2-enoyl-ACP → NAD + 6-methyl-heptanoyl-ACP  (cytosol)
   Genes: 47770_._138_._peg_._1847

235. 6-methyl-heptanoyl-ACP:malonyl-[acyl-carrier-protein] C-acyltransferase (decarboxylating) (rxn05417_c), EC 2.3.1.0
   Malonyl-acyl-carrierprotein- + 6-methyl-heptanoyl-ACP → CO2 + ACP + 8-methyl-3-oxo-nonanoyl-ACP  (cytosol)
   Genes: 47770_._138_._peg_._1837 and 47770_._138_._peg_._1841

236. 8-methyl-3-oxo-nonanoyl-ACP:NADP+ oxidoreductase (rxn05418_c), EC 1.1.1.0
   NADPH + H+ + 8-methyl-3-oxo-nonanoyl-ACP ⇌ NADP + 8-methyl-3-hydroxy-nonanoyl-ACP  (cytosol)
   Genes: 47770_._138_._peg_._615

237. guanylate kinase (GMP:dATP) (rxn09562_c)
   H+ + dATP + GMP ⇌ GDP + dADP  (cytosol)
   Genes: 47770_._138_._peg_._451

238. rxn03282 (rxn03282_c), EC 1.1.1.1
   NAD + 5beta-Cholestane-3alpha,7alpha,26-triol ⇌ NADH + H+ + 3alpha,7alpha-Dihydroxy-5beta-cholestan-26-al  (cytosol)
   Genes: 47770_._138_._peg_._1417 or 47770_._138_._peg_._2220 or 47770_._138_._peg_._2298 or 47770_._138_._peg_._2835 or 47770_._138_._peg_._735 or 47770_._138_._peg_._736

239. Isomaltose 6-alpha-D-glucanohydrolase (rxn01259_c), EC 3.2.1.10
   H2O + Brachiose → 2 D-Glucose  (cytosol)
   Genes: 47770_._138_._peg_._755

240. RNA transcription (rxn13784_c)
   → RNA transcription  (cytosol)
   Genes: (47770_._138_._peg_._1638 or 47770_._138_._peg_._935) and (47770_._138_._peg_._1936 or 47770_._138_._peg_._1937 or 47770_._138_._peg_._2092 or 47770_._138_._peg_._2577) and (47770_._138_._peg_._2439 or 47770_._138_._peg_._643) and (47770_._138_._peg_._2639 or 47770_._138_._peg_._56) and 47770_._138_._peg_._1444 and 47770_._138_._peg_._1766 and 47770_._138_._peg_._2091 and 47770_._138_._peg_._2406 and 47770_._138_._peg_._2438

241. Lysophospholipase L1 (2-acylglycerophosphotidate, n-C14:1) (periplasm) (rxn08798_c), EC 3.1.1.5
   H2O + 1-tetradec-7-enoyl-sn-glycerol 3-phosphate → 2 H+ + Glycerol-3-phosphate + tetradecenoate  (cytosol)
   Genes: 47770_._138_._peg_._626

242. CDP-diacylglycerol synthetase (n-C12:0) (rxn08306_c), EC 2.7.7.41
   CTP + 1,2-didodecanoyl-sn-glycerol 3-phosphate ⇌ PPi + H+ + CDP-1,2-didodecanoylglycerol  (cytosol)
   Genes: 47770_._138_._peg_._2634

243. alpha-D-Hexose 1-phosphate 1,6-phosphomutase (rxn02379_c), EC 5.4.2.2
   alpha-D-Hexose 1-phosphate ⇌ alpha-D-Hexose 6-phosphate  (cytosol)
   Genes: 47770_._138_._peg_._752

244. formaldehyde:NAD+ oxidoreductase (mycothiol-formylating) (rxn03618_c), EC 1.2.1.-, 1.2.1.66
   NAD + Formaldehyde + Mycothiol ⇌ NADH + H+ + S-Formylmycothiol  (cytosol)
   Genes: 47770_._138_._peg_._83

245. Acetyl-CoA:maltose O-acetyltransferase (rxn01133_c), EC 2.3.1.79
   Acetyl-CoA + Maltose → CoA + Acetyl-maltose  (cytosol)
   Genes: 47770_._138_._peg_._2815

246. aminopeptidase (rxn12643_c), EC 3.4.13.18
   H2O + Ala-Leu → L-Alanine + L-Leucine  (cytosol)
   Genes: 47770_._138_._peg_._333 or 47770_._138_._peg_._440

247. isotetradecanoyl-lipoteichoic acid synthesis (n=24), linked, unsubstituted (rxn10294_c), EC 2.7.8.12
   24 CDPglycerol + Diglucosyl-1,2 diisotetradecanoylglycerol ⇌ 24 CMP + 24 H+ + Isotetradecanoyllipoteichoic acid (n=24), linked, unsubstituted  (cytosol)
   Genes: 47770_._138_._peg_._1521 or 47770_._138_._peg_._2774

248. isotetradecanoyl-lipoteichoic acid synthesis (n=24), unlinked, D-alanine substituted (rxn10321_c)
   24 ATP + 24 D-Alanine + Isotetradecanoyllipoteichoic acid (n=24), linked, unsubstituted → 24 PPi + 24 AMP + 48 H+ + Isotetradecanoyllipoteichoic acid (n=24), linked, D-alanine substituted  (cytosol)
   Genes: 47770_._138_._peg_._1692 or 47770_._138_._peg_._2233 or 47770_._138_._peg_._2234

249. isotetradecanoyl-lipoteichoic acid synthesis (n=24), linked, glucose substituted (rxn10303_c), EC 2.4.1.52
   24 UDP-glucose + Isotetradecanoyllipoteichoic acid (n=24), linked, unsubstituted ⇌ 24 UDP + Isotetradecanoyllipoteichoic acid (n=24), linked, glucose substituted  (cytosol)
   Genes: 47770_._138_._peg_._2778

250. Secondary_alcohol:NAD+ oxidoreductase (rxn05872_c), EC 1.1.1.1
   NAD + Secondary alcohol ⇌ NADH + H+ + Ketone  (cytosol)
   Genes: 47770_._138_._peg_._1417 or 47770_._138_._peg_._2220 or 47770_._138_._peg_._2298 or 47770_._138_._peg_._2835 or 47770_._138_._peg_._735 or 47770_._138_._peg_._736

251. Protein biosynthesis (rxn13782_c)
   → Protein biosynthesis  (cytosol)
   Genes: (47770_._138_._peg_._127 or 47770_._138_._peg_._628) and (47770_._138_._peg_._1536 or 47770_._138_._peg_._2405) and (47770_._138_._peg_._1549 or 47770_._138_._peg_._2519) and (47770_._138_._peg_._1625 or 47770_._138_._peg_._2535) and (47770_._138_._peg_._1629 or 47770_._138_._peg_._1784) and (47770_._138_._peg_._2221 or 47770_._138_._peg_._2430) and (47770_._138_._peg_._2222 or 47770_._138_._peg_._2431) and (47770_._138_._peg_._229 or 47770_._138_._peg_._2419) and (47770_._138_._peg_._2359 or 47770_._138_._peg_._2722) and (47770_._138_._peg_._2373 or 47770_._138_._peg_._878) and (47770_._138_._peg_._2418 or 47770_._138_._peg_._2598) and (47770_._138_._peg_._2420 or 47770_._138_._peg_._2597) and 47770_._138_._peg_._100 and 47770_._138_._peg_._101 and 47770_._138_._peg_._1441 and 47770_._138_._peg_._1442 and 47770_._138_._peg_._1470 and 47770_._138_._peg_._150 and 47770_._138_._peg_._1767 and 47770_._138_._peg_._1775 and 47770_._138_._peg_._1777 and 47770_._138_._peg_._181 and 47770_._138_._peg_._1864 and 47770_._138_._peg_._1865 and 47770_._138_._peg_._1880 and 47770_._138_._peg_._22 and 47770_._138_._peg_._2369 and 47770_._138_._peg_._2380 and 47770_._138_._peg_._2381 and 47770_._138_._peg_._2399 and 47770_._138_._peg_._2400 and 47770_._138_._peg_._2407 and 47770_._138_._peg_._2408 and 47770_._138_._peg_._2409 and 47770_._138_._peg_._2413 and 47770_._138_._peg_._2414 and 47770_._138_._peg_._2415 and 47770_._138_._peg_._2416 and 47770_._138_._peg_._2417 and 47770_._138_._peg_._2421 and 47770_._138_._peg_._2422 and 47770_._138_._peg_._2423 and 47770_._138_._peg_._2424 and 47770_._138_._peg_._2425 and 47770_._138_._peg_._2426 and 47770_._138_._peg_._2427 and 47770_._138_._peg_._2428 and 47770_._138_._peg_._2429 and 47770_._138_._peg_._2432 and 47770_._138_._peg_._2433 and 47770_._138_._peg_._2435 and 47770_._138_._peg_._2436 and 47770_._138_._peg_._2444 and 47770_._138_._peg_._2448 and 47770_._138_._peg_._2460 and 47770_._138_._peg_._2510 and 47770_._138_._peg_._2587 and 47770_._138_._peg_._2629 and 47770_._138_._peg_._2702 and 47770_._138_._peg_._2764 and 47770_._138_._peg_._2765 and 47770_._138_._peg_._2766 and 47770_._138_._peg_._438 and 47770_._138_._peg_._439 and 47770_._138_._peg_._454 and 47770_._138_._peg_._532 and 47770_._138_._peg_._547 and 47770_._138_._peg_._815 and 47770_._138_._peg_._827 and 47770_._138_._peg_._828 and 47770_._138_._peg_._852 and 47770_._138_._peg_._853 and 47770_._138_._peg_._922 and 47770_._138_._peg_._925 and 47770_._138_._peg_._948

252. CDP-diacylglycerol synthetase (n-C16:1) (rxn08310_c), EC 2.7.7.41
   CTP + 1,2-dihexadec-9-enoyl-sn-glycerol 3-phosphate ⇌ PPi + H+ + CDP-1,2-dihexadec-9-enoylglycerol  (cytosol)
   Genes: 47770_._138_._peg_._2634

253. anteisopentadecanoyl-phosphatidate cytidylyltransferase (rxn10224_c), EC 2.7.7.41
   CTP + 1,2-dianteisopentadecanoyl-sn-glycerol 3-phosphate ⇌ PPi + H+ + CDP-1,2-dianteisopentadecanoylglycerol  (cytosol)
   Genes: 47770_._138_._peg_._2634

254. Lysophospholipase L2 (2-acylglycerophosphoglycerol, n-C14:1) (rxn08847_c), EC 3.1.1.5
   H2O + 2-Acyl-sn-glycero-3-phosphoglycerol tetradec-7-enoyl → H+ + Glycerophosphoglycerol + tetradecenoate  (cytosol)
   Genes: 47770_._138_._peg_._626

255. Maltodextrin glucosidase (dextrin) (rxn09989_c)
   5 H2O + Dextrin → 6 D-Glucose  (cytosol)
   Genes: 47770_._138_._peg_._755

256. UDPglucosamine 4-epimerase (rxn02737_c), EC 5.1.3.16
   UDP-glucosamine ⇌ UDP-galactosamine  (cytosol)
   Genes: 47770_._138_._peg_._1926 or 47770_._138_._peg_._371

257. Arbutin 6-phosphate glucohydrolase (rxn08025_c), EC 3.2.1.86
   H2O + Arbutin-6P ⇌ D-glucose-6-phosphate + Quinol  (cytosol)
   Genes: 47770_._138_._peg_._1912 or 47770_._138_._peg_._1961 or 47770_._138_._peg_._233 or 47770_._138_._peg_._2599 or 47770_._138_._peg_._511 or 47770_._138_._peg_._66 or 47770_._138_._peg_._69 or 47770_._138_._peg_._76

258. 6-phospho-beta-glucosidase (rxn09992_c)
   H2O + Salicin-6P → D-glucose-6-phosphate + Saligenin  (cytosol)
   Genes: 47770_._138_._peg_._1912 or 47770_._138_._peg_._1961 or 47770_._138_._peg_._233 or 47770_._138_._peg_._2599 or 47770_._138_._peg_._511 or 47770_._138_._peg_._66 or 47770_._138_._peg_._69 or 47770_._138_._peg_._76

259. citrate oxaloacetate-lyase (forming acetate from the pro-S carboxymethyl group of citrate) (rxn00265_c), EC 4.1.3.6
   Citrate ⇌ Acetate + Oxaloacetate  (cytosol)
   Genes: 47770_._138_._peg_._1145 or 47770_._138_._peg_._1144 or 47770_._138_._peg_._1146

260. ATP:erythritol 4-phosphotransferase (rxn01754_c), EC 2.7.1.27
   ATP + Phycite ⇌ ADP + D-Erythritol 4-phosphate  (cytosol)
   Genes: 47770_._138_._peg_._760

261. 3-Oxooctodecanoyl-ACP:malonyl-[acyl-carrier-protein] C-acyltransferase (decarboxylating) (rxn05460_c), EC 2.3.1.0
   hexadecanoyl-acp + Malonyl-acyl-carrierprotein- → CO2 + ACP + 3-Oxooctodecanoyl-ACP  (cytosol)
   Genes: 47770_._138_._peg_._1837 and 47770_._138_._peg_._1841

262. 3-Hydroxyoctodecanoyl-ACP:NADP+ oxidoreductase (rxn05461_c), EC 1.1.1.0
   NADPH + H+ + 3-Oxooctodecanoyl-ACP ⇌ NADP + 3-Hydroxyoctodecanoyl-ACP  (cytosol)
   Genes: 47770_._138_._peg_._615

263. rxn04132 (rxn04132_c)
   H2O + 5-Hydroxyisourate → CO2 + H+ + (R)-Allantoin  (cytosol)

264. anteisopentadecanoyl-lipoteichoic acid synthesis (n=24), linked, unsubstituted (rxn10296_c), EC 2.7.8.12
   24 CDPglycerol + Diglucosyl-1,2 dianteisopentadecanoylglycerol ⇌ 24 CMP + 24 H+ + Anteisopentadecanoyllipoteichoic acid (n=24), linked, unsubstituted  (cytosol)
   Genes: 47770_._138_._peg_._1521 or 47770_._138_._peg_._2774

265. anteisopentadecanoyl-lipoteichoic acid synthesis (n=24), linked, glucose substituted (rxn10305_c), EC 2.4.1.52
   24 UDP-glucose + Anteisopentadecanoyllipoteichoic acid (n=24), linked, unsubstituted ⇌ 24 UDP + Anteisopentadecanoyllipoteichoic acid (n=24), linked, glucose substituted  (cytosol)
   Genes: 47770_._138_._peg_._2778

266. anteisopentadecanoyl-lipoteichoic acid synthesis (n=24), unlinked, D-alanine substituted (rxn10323_c)
   24 ATP + 24 D-Alanine + Anteisopentadecanoyllipoteichoic acid (n=24), linked, unsubstituted → 24 PPi + 24 AMP + 47 H+ + Anteisopentadecanoyllipoteichoic acid (n=24), linked, D-alanine substituted  (cytosol)
   Genes: 47770_._138_._peg_._1692 or 47770_._138_._peg_._2233 or 47770_._138_._peg_._2234

267. Lysophospholipase L2 (2-acylglycerophosphoethanolamine, n-C14:1) (rxn08840_c), EC 3.1.1.5
   H2O + 2-Acyl-sn-glycero-3-phosphoethanolamine tetradec-7-enoyl → H+ + Glycerophosphoethanolamine + tetradecenoate  (cytosol)
   Genes: 47770_._138_._peg_._626

268. ATP:protein-L-histidine N(pi)-phosphotransferase (rxn06197_c), EC 2.7.13.1
   ATP + Protein histidine ⇌ ADP + H+ + Protein N-pros-phosphohistidine  (cytosol)
   Genes: 47770_._138_._peg_._1207 or 47770_._138_._peg_._2025 or 47770_._138_._peg_._218 or 47770_._138_._peg_._399 or 47770_._138_._peg_._757

269. CDP-diacylglycerol synthetase (n-C18:1) (rxn08312_c), EC 2.7.7.41
   CTP + 1,2-dioctadec-11-enoyl-sn-glycerol 3-phosphate ⇌ PPi + H+ + CDP-1,2-dioctadec-11-enoylglycerol  (cytosol)
   Genes: 47770_._138_._peg_._2634

270. rxn06750 (rxn06750_c), EC 2.4.99.8
   CMP-N-acetylneuraminate + GM2 ⇌ CMP + H+ + GD2  (cytosol)
   Genes: 47770_._138_._peg_._447

271. CDP-diacylglycerol synthetase (n-C16:0) (rxn08309_c), EC 2.7.7.41
   CTP + 1,2-dihexadecanoyl-sn-glycerol 3-phosphate ⇌ PPi + H+ + CDP-1,2-dihexadecanoylglycerol  (cytosol)
   Genes: 47770_._138_._peg_._2634

272. 4-methyl-trans-pent-2-enoyl-ACP:NAD+ oxidoreductase (A-specific) (rxn05445_c), EC 1.3.1.0
   NADH + H+ + 4-methyl-trans-pent-2-enoyl-ACP → NAD + 4-methyl-pentanoyl-ACP  (cytosol)
   Genes: 47770_._138_._peg_._1847

273. 4-methyl-pentanoyl-ACP:malonyl-[acyl-carrier-protein] C-acyltransferase (decarboxylating) (rxn05413_c), EC 2.3.1.0
   Malonyl-acyl-carrierprotein- + 4-methyl-pentanoyl-ACP → CO2 + ACP + 6-methyl-3-oxo-heptanoyl-ACP  (cytosol)
   Genes: 47770_._138_._peg_._1837 and 47770_._138_._peg_._1841

274. 6-methyl-3-oxo-heptanoyl-ACP:NADP+ oxidoreductase (rxn05414_c), EC 1.1.1.0
   NADPH + H+ + 6-methyl-3-oxo-heptanoyl-ACP ⇌ NADP + 6-methyl-3-hydroxy-heptanoyl-ACP  (cytosol)
   Genes: 47770_._138_._peg_._615

275. 12-methyl-trans-tridec-2-enoyl-ACP:NAD+ oxidoreductase (A-specific) (rxn05449_c), EC 1.3.1.0
   NADH + H+ + 12-methyl-trans-tridec-2-enoyl-ACP → NAD + 12-methyl-tridecanoyl-ACP  (cytosol)
   Genes: 47770_._138_._peg_._1847

276. 12-methyl-tridecanoyl-ACP:malonyl-[acyl-carrier-protein] C-acyltransferase (decarboxylating) (rxn05429_c), EC 2.3.1.0
   Malonyl-acyl-carrierprotein- + 12-methyl-tridecanoyl-ACP → CO2 + ACP + 14-methyl-3-oxo-pentadecanoyl-ACP  (cytosol)
   Genes: 47770_._138_._peg_._1837 and 47770_._138_._peg_._1841

277. 14-methyl-3-oxo-pentadecanoyl-ACP:NADP+ oxidoreductase (rxn05430_c), EC 1.1.1.0
   NADPH + H+ + 14-methyl-3-oxo-pentadecanoyl-ACP ⇌ NADP + 14-methyl-3-hydroxy-pentadecanoyl-ACP  (cytosol)
   Genes: 47770_._138_._peg_._615

278. [Protein]-L-serine epimerase (rxn06870_c), EC 5.1.1.16
   Protein serine ⇌ [Protein]-D-serine  (cytosol)
   Genes: 47770_._138_._peg_._2720 or 47770_._138_._peg_._30

279. ADP:D-ribose-5-phosphate adenylyltransferase (rxn00773_c), EC 2.7.7.35
   ADP + ribose-5-phosphate ⇌ Phosphate + ADPribose  (cytosol)
   Genes: 47770_._138_._peg_._2780

280. isopentadecanoyl-lipoteichoic acid synthesis (n=24), linked, unsubstituted (rxn10295_c), EC 2.7.8.12
   24 CDPglycerol + Diglucosyl-1,2 diisopentadecanoylglycerol ⇌ 24 CMP + 24 H+ + Isopentadecanoyllipoteichoic acid (n=24), linked, unsubstituted  (cytosol)
   Genes: 47770_._138_._peg_._1521 or 47770_._138_._peg_._2774

281. isopentadecanoyl-lipoteichoic acid synthesis (n=24), linked, glucose substituted (rxn10304_c), EC 2.4.1.52
   24 UDP-glucose + Isopentadecanoyllipoteichoic acid (n=24), linked, unsubstituted ⇌ 24 UDP + Isopentadecanoyllipoteichoic acid (n=24), linked, glucose substituted  (cytosol)
   Genes: 47770_._138_._peg_._2778

282. isopentadecanoyl-lipoteichoic acid synthesis (n=24), unlinked, D-alanine substituted (rxn10322_c)
   24 ATP + 24 D-Alanine + Isopentadecanoyllipoteichoic acid (n=24), linked, unsubstituted → 24 PPi + 24 AMP + 48 H+ + Isopentadecanoyllipoteichoic acid (n=24), linked, D-alanine substituted  (cytosol)
   Genes: 47770_._138_._peg_._1692 or 47770_._138_._peg_._2233 or 47770_._138_._peg_._2234

283. CMP-N-acetylneuraminate:alpha-N-acetylneuraminyl-2,3-beta-D-galactoside alpha-2,8-N-acetylneuraminyltransferase (rxn06728_c), EC 2.4.99.8
   CMP-N-acetylneuraminate + alpha-N-Acetylneuraminyl-2,3-beta-D-galactosyl-R ⇌ CMP + H+ + alpha-N-Acetylneuraminyl-2,8-alpha-N-acetylneuraminyl-2,3-beta-D- galactosyl-R  (cytosol)
   Genes: 47770_._138_._peg_._447

284. Lysophospholipase L1 (2-acylglycerophosphoethanolamine, n-C18:0) (periplasm) (rxn08808_c), EC 3.1.1.5
   H2O + H+ + L-2-Lysophosphatidylethanolamine → Glycerophosphoethanolamine + ocdca  (cytosol)
   Genes: 47770_._138_._peg_._626

285. Lysolecithin 2,3-acylmutase (rxn02391_c), EC 5.4.1.1
   3-Lysolecithin ⇌ 2-Lysolecithin  (cytosol)
   Genes: 47770_._138_._peg_._241

286. isopentadecanoyl-phosphatidate cytidylyltransferase (rxn10223_c), EC 2.7.7.41
   CTP + 1,2-diisopentadecanoyl-sn-glycerol 3-phosphate ⇌ PPi + H+ + CDP-1,2-diisopentadecanoylglycerol  (cytosol)
   Genes: 47770_._138_._peg_._2634

287. Dihydrolipoamide:NAD+ oxidoreductase (rxn01241_c), EC 1.8.1.4
   NAD + Dihydrolipoamide ⇌ NADH + H+ + Lipoamide  (cytosol)
   Genes: 47770_._138_._peg_._2655

288. Lysophospholipase L2 (2-acylglycerophosphotidate, n-C14:1) (rxn08819_c), EC 3.1.1.5
   H2O + 2-tetradec-7-enoyl-sn-glycerol 3-phosphate → 2 H+ + Glycerol-3-phosphate + tetradecenoate  (cytosol)
   Genes: 47770_._138_._peg_._626

289. 6-phospho-beta-D-glucosyl-(1->4)-D-glucose 6-phosphoglucohydrolase (rxn00608_c), EC 3.2.1.86
   H2O + cellobiose 6-phoshate → D-Glucose + D-glucose-6-phosphate  (cytosol)
   Genes: (47770_._138_._peg_._1912 or 47770_._138_._peg_._1961 or 47770_._138_._peg_._233 or 47770_._138_._peg_._2599 or 47770_._138_._peg_._511 or 47770_._138_._peg_._66 or 47770_._138_._peg_._69 or 47770_._138_._peg_._76) or (47770_._138_._peg_._1912 or 47770_._138_._peg_._1961 or 47770_._138_._peg_._233 or 47770_._138_._peg_._2599 or 47770_._138_._peg_._511 or 47770_._138_._peg_._66 or 47770_._138_._peg_._69 or 47770_._138_._peg_._76)

290. 8-methyl-trans-non-2-enoyl-ACP:NAD+ oxidoreductase (A-specific) (rxn05447_c), EC 1.3.1.0
   NADH + H+ + 8-methyl-trans-non-2-enoyl-ACP → NAD + 8-methyl-nonanoyl-ACP  (cytosol)
   Genes: 47770_._138_._peg_._1847

291. 8-methyl-nonanoyl-ACP:malonyl-[acyl-carrier-protein] C-acyltransferase (decarboxylating) (rxn05421_c), EC 2.3.1.0
   Malonyl-acyl-carrierprotein- + 8-methyl-nonanoyl-ACP → CO2 + ACP + 10-methyl-3-oxo-undecanoyl-ACP  (cytosol)
   Genes: 47770_._138_._peg_._1837 and 47770_._138_._peg_._1841

292. 10-methyl-3-oxo-undecanoyl-ACP:NADP+ oxidoreductase (rxn05422_c), EC 1.1.1.0
   NADPH + H+ + 10-methyl-3-oxo-undecanoyl-ACP ⇌ NADP + 10-methyl-3-hydroxy-undecanoyl-ACP  (cytosol)
   Genes: 47770_._138_._peg_._615

293. myristoyl-lipoteichoic acid synthesis (n=24), linked, unsubstituted (rxn10290_c), EC 2.7.8.12
   24 CDPglycerol + Diglucosyl-1,2 dimyristoylglycerol ⇌ 24 CMP + 24 H+ + Myristoyllipoteichoic acid (n=24), linked, unsubstituted  (cytosol)
   Genes: 47770_._138_._peg_._1521 or 47770_._138_._peg_._2774

294. myristoyl-lipoteichoic acid synthesis (n=24), unlinked, D-alanine substituted (rxn10317_c)
   24 ATP + 24 D-Alanine + Myristoyllipoteichoic acid (n=24), linked, unsubstituted → 24 PPi + 24 AMP + 50 H+ + Myristoyllipoteichoic acid (n=24), linked, D-alanine substituted  (cytosol)
   Genes: 47770_._138_._peg_._1692 or 47770_._138_._peg_._2233 or 47770_._138_._peg_._2234

295. myristoyl-lipoteichoic acid synthesis (n=24), linked, glucose substituted (rxn10299_c), EC 2.4.1.52
   24 UDP-glucose + Myristoyllipoteichoic acid (n=24), linked, unsubstituted ⇌ 24 UDP + Myristoyllipoteichoic acid (n=24), linked, glucose substituted  (cytosol)
   Genes: 47770_._138_._peg_._2778

296. Undecaprenyl-diphospho-N-acetylmuramoyl-(N-acetylglucosamine)- (rxn03409_c), EC 6.3.1.2
   ATP + NH3 + Undecaprenyl-diphospho-N-acetylmuramoyl--N-acetylglucosamine-L-ala-D-glu-meso-2-6-diaminopimeloyl-D-ala-D-ala → ADP + Phosphate + H+ + Undecaprenyl-diphospho-N-acetylmuramoyl-(N-acetylglucosamine)-L-alanyl-D-glutaminyl-meso-2,6-diaminopimeloyl-D-alanyl-D-alanine  (cytosol)
   Genes: 47770_._138_._peg_._885

297. CDP-glycerol:poly(glycerophosphate) glycerophosphotransferase (rxn10192_c), EC 2.7.8.12
   45 CDPglycerol + N-Acetyl-beta-D-mannosaminyl-1,4-N-acetyl-D- glucosaminyldiphosphoundecaprenol ⇌ 45 CMP + 45 H+ + Prenol-45n teichoic acid  (cytosol)
   Genes: (47770_._138_._peg_._1521 or 47770_._138_._peg_._2774) and (47770_._138_._peg_._1521 or 47770_._138_._peg_._2774)

298. Poly(glycerol-phosphate) alpha-glucosyltransferase (rxn10193_c), EC 2.4.1.52
   45 UDP-glucose + Prenol-45n teichoic acid ⇌ 45 UDP + Prenol-45n teichoic acid-glucose substituted  (cytosol)
   Genes: 47770_._138_._peg_._2778

299. D-alanine-poly(phosphoribitol) ligase (rxn10191_c), EC 6.1.1.13
   45 ATP + 45 D-Alanine + Prenol-45n teichoic acid → 45 PPi + 45 AMP + 90 H+ + Prenol-45n teichoic acid-alanine substituted  (cytosol)
   Genes: (47770_._138_._peg_._1692 or 47770_._138_._peg_._2233 or 47770_._138_._peg_._2234) and 47770_._138_._peg_._1694 and 47770_._138_._peg_._1695

300. adenylate kinase (Inorganic triphosphate) (rxn10052_c)
   AMP + Triphosphate ⇌ ADP + PPi  (cytosol)
   Genes: 47770_._138_._peg_._2019 or 47770_._138_._peg_._2411

301. rxn04133 (rxn04133_c)
   H2O + 5-Hydroxyisourate → CO2 + H+ + Allantoin  (cytosol)

302. palmitoyl-lipoteichoic acid synthesis (n=24), linked, unsubstituted (rxn10289_c), EC 2.7.8.12
   24 CDPglycerol + Diglucosyl-1,2 dipalmitoylglycerol ⇌ 24 CMP + 24 H+ + Palmitoyllipoteichoic acid (n=24), linked, unsubstituted  (cytosol)
   Genes: 47770_._138_._peg_._1521 or 47770_._138_._peg_._2774

303. palmitoyl-lipoteichoic acid synthesis (n=24), linked, glucose substituted (rxn10298_c), EC 2.4.1.52
   24 UDP-glucose + Palmitoyllipoteichoic acid (n=24), linked, unsubstituted ⇌ 24 UDP + Palmitoyllipoteichoic acid (n=24), linked, glucose substituted  (cytosol)
   Genes: 47770_._138_._peg_._2778

304. palmitoyl-lipoteichoic acid synthesis (n=24), unlinked, D-alanine substituted (rxn10316_c)
   24 ATP + 24 D-Alanine + Palmitoyllipoteichoic acid (n=24), linked, unsubstituted → 24 PPi + 24 AMP + 48 H+ + Palmitoyllipoteichoic acid (n=24), linked, D-alanine substituted  (cytosol)
   Genes: 47770_._138_._peg_._1692 or 47770_._138_._peg_._2233 or 47770_._138_._peg_._2234

305. hydrogen peroxide reductase (thioredoxin) (rxn09296_c), EC 1.11.1.-
   H2O2 + trdrd → 2 H2O + trdox  (cytosol)
   Genes: Thioredoxin

306. trans-Octodec-2-enoyl-ACP:NAD+ oxidoreductase (A-specific) (rxn05464_c), EC 1.3.1.0
   NADH + H+ + trans-Octodec-2-enoyl-ACP → NAD + Octodecanoyl-ACP  (cytosol)
   Genes: 47770_._138_._peg_._1847

307. CDP-diacylglycerol synthetase (n-C14:0) (rxn08307_c), EC 2.7.7.41
   CTP + 1,2-ditetradecanoyl-sn-glycerol 3-phosphate ⇌ PPi + H+ + CDP-1,2-ditetradecanoylglycerol  (cytosol)
   Genes: 47770_._138_._peg_._2634

308. TECA4S (rxn10197_c)
   H2O + 30 UDP-glucose + 30 UDP-N-acetyl-D-galactosamine → 30 UDP + 30 H+ + 30 UMP + tcam  (cytosol)

309. cob(II)yrinic acid a,c-diamide reductase (rxn10482_c)
   NAD + H+ + 2 Cob(I)yrinate diamide → NADH + 2 Cob(II)yrinate diamide  (cytosol)

310. trans-hexaprenyltranstransferase (rxn03891_c), EC 2.5.1.-, 2.5.1.30
   Isopentenyldiphosphate + all-trans-Hexaprenyl diphosphate → PPi + H+ + all-trans-Heptaprenyl diphosphate  (cytosol)

311. rxn12008 (rxn12008_c), EC 2.5.1.-
   Isopentenyldiphosphate + all-trans-Heptaprenyl diphosphate → PPi + H+ + Farnesylfarnesylgeraniol  (cytosol)

312. 2-octaprenylphenol hydroxylase (rxn12225_c)
   O2 + 2 2-Octaprenylphenol → 2 2-Octaprenyl-6-hydroxyphenol  (cytosol)

313. 2-octaprenyl-6-methoxyphenol hydroxylase (rxn12224_c)
   O2 + 2-Octaprenyl-6-methoxyphenol → H2O + 2-Octaprenyl-6-methoxy-1,4-benzoquinone  (cytosol)

314. Adenosine 3',5'-bisphosphate 3'-phosphohydrolase (rxn00137_c), EC 3.1.3.7
   H2O + Adenosine 3-5-bisphosphate → Phosphate + AMP  (cytosol)

315. biotin-carboxyl-carrier-protein:carbon-dioxide ligase (ADP-forming) (rxn06672_c), EC 6.3.4.14
   ATP + H2CO3 + Holo-[carboxylase] ⇌ ADP + Phosphate + H+ + Carboxybiotin-carboxyl-carrier protein  (cytosol)
   Genes: 47770_._138_._peg_._1842 and 47770_._138_._peg_._1844 and 47770_._138_._peg_._1848

316. Acetyl-CoA:carbon-dioxide ligase (ADP-forming) (rxn06673_c), EC 6.4.1.2
   Acetyl-CoA + Carboxybiotin-carboxyl-carrier protein → Malonyl-CoA + Holo-[carboxylase]  (cytosol)
   Genes: 47770_._138_._peg_._1845 and 47770_._138_._peg_._1846

317. NADH dehydrogenase (menaquinone-8 & 0 protons) (rxn08971_c), EC 1.6.5.3
   NADH + H+ + Menaquinone 8 → NAD + Menaquinol 8  (cytosol)
   Genes: 47770_._138_._peg_._2244 or 47770_._138_._peg_._528 or 47770_._138_._peg_._614

318. fumarate reductase (rxn08527_c), EC 1.3.99.1
   Fumarate + Menaquinol 8 ⇌ Succinate + Menaquinone 8  (cytosol)
   Genes: 47770_._138_._peg_._1047 or 47770_._138_._peg_._1227 or 47770_._138_._peg_._2174 or 47770_._138_._peg_._2245 or 47770_._138_._peg_._2327

319. fumarate reductase (rxn08528_c), EC 1.3.99.1
   Fumarate + 2-Demethylmenaquinol 8 ⇌ Succinate + 2-Demethylmenaquinone 8  (cytosol)
   Genes: 47770_._138_._peg_._1047 or 47770_._138_._peg_._1227 or 47770_._138_._peg_._2174 or 47770_._138_._peg_._2245 or 47770_._138_._peg_._2327

320. quinone reductase (rxn08976_c), EC 1.6.5.2, 1.6.5.3
   NADH + H+ + 2-Demethylmenaquinone 8 → NAD + 2-Demethylmenaquinol 8  (cytosol)
   Genes: 47770_._138_._peg_._2244 or 47770_._138_._peg_._528 or 47770_._138_._peg_._614

321. S-adenosylmethione:2-demethylmenaquinone methyltransferase (rxn10094_c)
   S-Adenosyl-L-methionine + 2-Demethylmenaquinone 8 → S-Adenosyl-homocysteine + H+ + Menaquinone 8  (cytosol)

322. precorrin-5 C1-methyltransferase (rxn04049_c), EC 2.1.1.-
   S-Adenosyl-homocysteine + H+ + Acetaldehyde + Cobalt-precorrin 6 → H2O + S-Adenosyl-L-methionine + Cobalt-precorrin 5  (cytosol)

323. Cobalt-precorrin-2 C(20)-methyltransferase (rxn04046_c), EC 2.1.1.151
   S-Adenosyl-homocysteine + Cobalt-precorrin 3 → S-Adenosyl-L-methionine + 2 H+ + Cobalt-precorrin 2  (cytosol)

324. precorrin-6Y C5,15-methyltransferase (decarboxylating) (rxn04051_c), EC 2.1.1.132
   CO2 + 2 S-Adenosyl-homocysteine + H+ + Cobalt-precorrin 8 → 2 S-Adenosyl-L-methionine + Cobalt-precorrin 6B  (cytosol)

325. S-adenosylmethione:2-demthylmenaquinone methyltransferase (menaquinone 7) (rxn13661_c)
   S-Adenosyl-homocysteine + H+ + Menaquinone 7 → S-Adenosyl-L-methionine + 2dmmq7  (cytosol)

326. 1,4-dihydroxy-2-naphthoate octaprenyltransferase (rxn05267_c)
   NADH + CO2 + PPi + H+ + 2dmmq7 → NAD + 1-4-Dihydroxy-2-naphthoate + all-trans-Heptaprenyl diphosphate  (cytosol)

327. L-Lactate dehydrogenase (menaquinone) (rxn08793_c), EC 1.1.2.3
   L-Lactate + Menaquinone 8 → Pyruvate + Menaquinol 8  (cytosol)
   Genes: 47770_._138_._peg_._1152 or 47770_._138_._peg_._2246 or 47770_._138_._peg_._2454 or 47770_._138_._peg_._855